One subsystem of Model Exported from COBRA Toolbox (emilpaulitz/PCM), a genome-scale metabolic model of an organism or community that the file does not name: 13 reactions and 8 genes.

reaction | equation | compartment | EC | gene rule | PMID
ATP:L-aspartate 4-phosphotransferase | Adenosine 5-triphosphate + Aspartate + 42.631 prot_G00850 => Adenosine 5-diphosphate + Aspartyl-4-phosphate | chloroplast | 2.7.2.4 | ATTsu_0_3G11090 | -
L-Aspartate-4-semialdehyde:NADP+ oxidoreductase (phosphorylating) (reversible) | NADPH + H+, proton + Aspartyl-4-phosphate + 0.447799 prot_standard => NADP+ + Orthophosphate + Aspartate 4-semialdehyde | chloroplast | 1.2.1.11 | - | -
Tetrahydrodipicolinate synthase | Pyruvate + Aspartate 4-semialdehyde + 0.020126 prot_G00647 => H2O, water + H+, proton + (2S,4S)-4-Hydroxy-2,3,4,5-tetrahydrodipicolinate | chloroplast | 4.3.3.7 | ATTsu_0_2G44610 | -
DAP aminotransferase | H2O, water + Glutamate + H+, proton + 2,3,4,5-Tetrahydrodipicolinate + 0.614898 prot_G00989 => alpha-Ketoglutarate, 2-Oxoglutarate + Diaminopimelate | chloroplast | 2.6.1.83 | ATTsu_0_4G40970 | -
LL-2,6-diaminoheptanedioate:2-oxoglutarate aminotransferase | alpha-Ketoglutarate, 2-Oxoglutarate + Diaminopimelate + 0.614898 prot_G00989 => H2O, water + Glutamate + H+, proton + 2,3,4,5-Tetrahydrodipicolinate | chloroplast | 2.6.1.83 | ATTsu_0_4G40970 | -
LL-2,6-diaminoheptanedioate:2-oxoglutarate aminotransferase (reversible) | H2O, water + Glutamate + H+, proton + 2,3,4,5-Tetrahydrodipicolinate + 0.614898 prot_G00989 => alpha-Ketoglutarate, 2-Oxoglutarate + Diaminopimelate | chloroplast | 2.6.1.83 | ATTsu_0_4G40970 | -
LL-2,6-Diaminoheptanedioate 2-epimerase | Diaminopimelate + 0.070395 prot_G00887 => meso-Diaminopimelate | chloroplast | 5.1.1.7 | ATTsu_0_3G49280 | -
DAP decarboxylase | H+, proton + meso-Diaminopimelate + 0.795243 prot_G00816 => CO2, carbon dioxide + Lysine | chloroplast | 4.1.1.20 | ATTsu_0_3G23500 | -
DAP decarboxylase | H+, proton + meso-Diaminopimelate + 0.803869 prot_G01239 => CO2, carbon dioxide + Lysine | chloroplast | 4.1.1.20 | ATTsu_0_5G20120 | -
LL-2,6-Diaminoheptanedioate 2-epimerase (reversible) | meso-Diaminopimelate + 0.070395 prot_G00887 => Diaminopimelate | chloroplast | 5.1.1.7 | ATTsu_0_3G49280 | -
L-Aspartate-4-semialdehyde:NADP+ oxidoreductase (phosphorylating) | NADP+ + Orthophosphate + Aspartate 4-semialdehyde + 0.447799 prot_standard => NADPH + H+, proton + Aspartyl-4-phosphate | chloroplast | 1.2.1.11 | - | -
ATP:L-aspartate 4-phosphotransferase | Adenosine 5-triphosphate + Aspartate + 69.8615 prot_G00966 => Adenosine 5-diphosphate + Aspartyl-4-phosphate | chloroplast | 2.7.2.4 | ATTsu_0_4G27140 | -
ATP:L-aspartate 4-phosphotransferase | Adenosine 5-triphosphate + Aspartate + 43.3834 prot_G01564 => Adenosine 5-diphosphate + Aspartyl-4-phosphate | chloroplast | 2.7.2.4 | ATTsu_0_5G21140 | -

Genes: ATTsu_0_4G40970, ATTsu_0_3G23500, ATTsu_0_5G20120, ATTsu_0_2G44610, ATTsu_0_3G11090, ATTsu_0_4G27140, ATTsu_0_5G21140, ATTsu_0_3G49280

Subsystem: MetaCyc:L-lysine biosynthesis VI